One subsystem of Lactobacillus acetotolerans DSM 20749 = JCM 3825 (Tjmoutinho/Lactobacillus), a genome-scale metabolic model of Lactobacillus acetotolerans DSM 20749 = JCM 3825: 15 reactions and 34 genes.
The model file names no subsystems; reactions are grouped by the subsystem or pathway that their identifiers have in BiGG, VMH, KEGG or MetaCyc, so a group may be only a fragment of its pathway.

- Oxaloacetate + ITP <-> CO2 + Phosphoenolpyruvate + IDP in the cytosol. ITP:oxaloacetate carboxy-lyase (adding ITP; phosphoenolpyruvate-forming) (EC 4.1.1.32), encoded by 1423714_._3_._peg_._632 or 1423714_._3_._peg_._633.
- ATP + Pyruvate <-> ADP + Phosphoenolpyruvate + H+ in the cytosol. ATP:pyruvate 2-O-phosphotransferase (EC 2.7.1.40), encoded by 1423714_._3_._peg_._602.
- 2-Phospho-D-glycerate <-> H2O + Phosphoenolpyruvate in the cytosol. 2-phospho-D-glycerate hydro-lyase (phosphoenolpyruvate-forming) (EC 4.2.1.11), encoded by 1423714_._3_._peg_._1160 or 1423714_._3_._peg_._1161 or 1423714_._3_._peg_._798 or 1423714_._3_._peg_._799.
- H2O + Salicin-6P -> beta-D-Glucose 6-phosphate + Saligenin in the cytosol. Salicin 6-phosphate glucohydrolase (EC 3.2.1.86), encoded by (1423714_._3_._peg_._2227 or 1423714_._3_._peg_._2266 or 1423714_._3_._peg_._2267 or 1423714_._3_._peg_._2298 or 1423714_._3_._peg_._2299 or 1423714_._3_._peg_._2660 or 1423714_._3_._peg_._636 or 1423714_._3_._peg_._637 or 1423714_._3_._peg_._638 or 1423714_._3_._peg_._639) or (1423714_._3_._peg_._2227 or 1423714_._3_._peg_._2266 or 1423714_._3_._peg_._2267 or 1423714_._3_._peg_._2298 or 1423714_._3_._peg_._2299 or 1423714_._3_._peg_._2660 or 1423714_._3_._peg_._636 or 1423714_._3_._peg_._637 or 1423714_._3_._peg_._638 or 1423714_._3_._peg_._639).
- beta-D-Glucose 6-phosphate <-> D-fructose-6-phosphate in the cytosol. beta-D-Glucose 6-phosphate ketol-isomerase (EC 5.3.1.9), encoded by 1423714_._3_._peg_._2555.
- D-glucose-6-phosphate <-> beta-D-Glucose 6-phosphate in the cytosol. alpha-D-Glucose 6-phosphate ketol-isomerase (EC 5.1.3.15, 5.3.1.9), encoded by 1423714_._3_._peg_._2555.
- NAD + Phosphate + Glyceraldehyde3-phosphate <-> NADH + H+ + 1,3-Bisphospho-D-glycerate in the cytosol. D-Glyceraldehyde-3-phosphate:NAD+ oxidoreductase(phosphorylating) (EC 1.2.1.12, 1.2.1.59), encoded by 1423714_._3_._peg_._1654.
- ATP + 3-Phosphoglycerate <-> ADP + 1,3-Bisphospho-D-glycerate in the cytosol. ATP:3-phospho-D-glycerate 1-phosphotransferase (EC 2.7.2.3), encoded by 1423714_._3_._peg_._1655 or 1423714_._3_._peg_._1656.
- Oxaloacetate + GTP -> CO2 + GDP + Phosphoenolpyruvate in the cytosol. GTP:oxaloacetate carboxy-lyase (adding GTP;phosphoenolpyruvate-forming) (EC 4.1.1.32), encoded by 1423714_._3_._peg_._632 or 1423714_._3_._peg_._633.
- NAD + L-Lactate <-> NADH + Pyruvate + H+ in the cytosol. (S)-Lactate:NAD+ oxidoreductase (EC 1.1.1.27), encoded by (1423714_._3_._peg_._1556 or 1423714_._3_._peg_._1557 or 1423714_._3_._peg_._2081 or 1423714_._3_._peg_._2119 or 1423714_._3_._peg_._2142) or (1423714_._3_._peg_._1556 or 1423714_._3_._peg_._1557 or 1423714_._3_._peg_._2081 or 1423714_._3_._peg_._2119 or 1423714_._3_._peg_._2142).
- Glyceraldehyde3-phosphate <-> Glycerone-phosphate in the cytosol. D-glyceraldehyde-3-phosphate aldose-ketose-isomerase (EC 5.3.1.1), encoded by 1423714_._3_._peg_._1657 or 1423714_._3_._peg_._1816 or 1423714_._3_._peg_._2148.
- H2O + Arbutin-6P -> Quinol + beta-D-Glucose 6-phosphate in the cytosol. Arbutin 6-phosphate glucohydrolase (EC 3.2.1.86), encoded by (1423714_._3_._peg_._2227 or 1423714_._3_._peg_._2266 or 1423714_._3_._peg_._2267 or 1423714_._3_._peg_._2298 or 1423714_._3_._peg_._2299 or 1423714_._3_._peg_._2660 or 1423714_._3_._peg_._636 or 1423714_._3_._peg_._637 or 1423714_._3_._peg_._638 or 1423714_._3_._peg_._639) or (1423714_._3_._peg_._2227 or 1423714_._3_._peg_._2266 or 1423714_._3_._peg_._2267 or 1423714_._3_._peg_._2298 or 1423714_._3_._peg_._2299 or 1423714_._3_._peg_._2660 or 1423714_._3_._peg_._636 or 1423714_._3_._peg_._637 or 1423714_._3_._peg_._638 or 1423714_._3_._peg_._639).
- 2-Phospho-D-glycerate <-> 3-Phosphoglycerate in the cytosol. 2-Phospho-D-glycerate 2,3-phosphomutase (EC 5.4.2.1, 5.4.2.11, 5.4.2.12), encoded by 1423714_._3_._peg_._1254 or 1423714_._3_._peg_._144.
- NAD + Ethanol <-> NADH + H+ + Acetaldehyde in the cytosol. Ethanol:NAD+ oxidoreductase (EC 1.1.1.1, 1.1.1.71), encoded by (1423714_._3_._peg_._2500 or 1423714_._3_._peg_._2501) or (1423714_._3_._peg_._2500 or 1423714_._3_._peg_._2501).
- Glucose-1-phosphate <-> D-glucose-6-phosphate in the cytosol. alpha-D-Glucose 1-phosphate 1,6-phosphomutase (EC 5.4.2.2, 5.4.2.5), encoded by 1423714_._3_._peg_._1531.

Genes: 1423714_._3_._peg_._632, 1423714_._3_._peg_._633, 1423714_._3_._peg_._602, 1423714_._3_._peg_._2227, 1423714_._3_._peg_._2266, 1423714_._3_._peg_._2267, 1423714_._3_._peg_._2298, 1423714_._3_._peg_._2299, 1423714_._3_._peg_._2660, 1423714_._3_._peg_._636, 1423714_._3_._peg_._637, 1423714_._3_._peg_._638, 1423714_._3_._peg_._639, 1423714_._3_._peg_._1654, 1423714_._3_._peg_._2555, 1423714_._3_._peg_._1556, 1423714_._3_._peg_._1557, 1423714_._3_._peg_._2081, 1423714_._3_._peg_._2119, 1423714_._3_._peg_._2142, 1423714_._3_._peg_._1657, 1423714_._3_._peg_._1816, 1423714_._3_._peg_._2148, 1423714_._3_._peg_._1655, 1423714_._3_._peg_._1656, 1423714_._3_._peg_._1254, 1423714_._3_._peg_._144, 1423714_._3_._peg_._2500, 1423714_._3_._peg_._2501, 1423714_._3_._peg_._1160, 1423714_._3_._peg_._1161, 1423714_._3_._peg_._798, 1423714_._3_._peg_._799, 1423714_._3_._peg_._1531

Subsystem: Glycolysis / Gluconeogenesis